One subsystem of Core_model_1_0_0_alpha (Subasree514/Flux_Simulations), a genome-scale metabolic model of an organism or community that the file does not name: 4 reactions.

reaction | equation | compartment | EC | gene rule | PMID
RXN-961:NIL | OXYGEN-MOLECULE + D-RIBULOSE-15-P2 -> 2 H+ + 2-phosphoglycolate + 3-Phosphoglycerate | plastid | 4.1.1.- | - | -
GPH-RXN:Phosphoglycolate phosphatase | 2-phosphoglycolate + H2O -> Pi + Glycolate | plastid | 3.1.3.18 | - | -
RXN-969:NIL | OXYGEN-MOLECULE + Glycolate -> Glyoxalate + HYDROGEN-PEROXIDE | peroxisome | 1.1.3.15 | - | -
GLYCINE-AMINOTRANSFERASE-RXN:Glycine aminotransferase | Glyoxalate + L-Glutamate <-> 2-KETOGLUTARATE + Glycine | peroxisome | 2.6.1.4 | - | -

Subsystem: photorespiration